One subsystem of SRR9220598.asm1 (Gibbons-Lab/2021_microbiome_course_data), a genome-scale metabolic model of an organism or community that the file does not name: 8 reactions and 16 genes.
The model file names no subsystems; reactions are grouped by the subsystem or pathway that their identifiers have in BiGG, VMH, KEGG or MetaCyc, so a group may be only a fragment of its pathway.

1. A6PAG
   ATP + D-Galactose → ADP + D-Galactose 6-phosphate + H+  (cytosol)
   Genes: k141_69_76

2. A6PAG2
   ATP + Beta D-Galactose → ADP + D-Galactose 6-phosphate + H+  (cytosol)
   Genes: k141_69_76

3. CD6P
   CTP + D-Fructose 6-phosphate → CDP + D-Fructose 1,6-bisphosphate + H+  (cytosol)
   Genes: k141_25_69

4. D Fructose 1 phosphate D glyceraldehyde 3 phosphate lyase, EC 4.1.2.13
   D-Fructose 1-phosphate ⇌ Dihydroxyacetone phosphate + D-Glyceraldehyde  (cytosol)
   Genes: k141_159_317 or k141_39_162 or k141_89_146

5. ID6P
   D-Fructose 6-phosphate + ITP → D-Fructose 1,6-bisphosphate + H+ + IDP  (cytosol)
   Genes: k141_25_69

6. Mannose 1 phosphate guanylyltransferase, EC 2.7.7.13
   GTP + H+ + D-Mannose 1-phosphate → GDP-D-mannose + Diphosphate  (cytosol)
   Genes: k141_159_264 or k141_159_274 or k141_159_390 or k141_159_400 or k141_32_90

7. D sorbitol dehydrogenase  D fructose producing, EC 1.1.1.14, 1.1.1.15
   NAD+ + D-Sorbitol → D-Fructose + H+ + NADH  (cytosol)
   Genes: k141_139_67 or k141_159_312 or k141_35_47 or k141_41_38 or k141_45_124 or k141_82_141

8. UTP:D-fructose-6-phosphate 1-phosphotransferase EC:2.7.1.11
   D-Fructose 6-phosphate + UTP → D-Fructose 1,6-bisphosphate + H+ + UDP  (cytosol)
   Genes: k141_25_69

Genes: k141_69_76, k141_25_69, k141_159_317, k141_39_162, k141_89_146, k141_159_264, k141_159_274, k141_159_390, k141_159_400, k141_32_90, k141_139_67, k141_159_312, k141_35_47, k141_41_38, k141_45_124, k141_82_141

Subsystem: Fructose and mannose metabolism